Cardiolipin Biosynthesis CL(8:0/a-15:0/i-19:0/a-25:0) (PW423264)

Organism: Mus musculus
Category: Metabolic
Propagated by homology from PW365194

Description
Cardiolipin (CL) is an important component of the inner mitochondrial membrane where it constitutes about 20% of the total lipid composition. It is essential for the optimal function of numerous enzymes that are involved in mitochondrial energy metabolism (Wikipedia). Cardiolipin biosynthesis occurs mainly in the mitochondria, but there also exists an alternative synthesis route for CDP-diacylglycerol that takes place in the endoplasmic reticulum. This second route may supplement this pathway. All membrane-localized enzymes are coloured dark green in the image. First, dihydroxyacetone phosphate (or glycerone phosphate) from glycolysis is used by the cytosolic enzyme glycerol-3-phosphate dehydrogenase [NAD(+)] to synthesize sn-glycerol 3-phosphate. Second, the mitochondrial outer membrane enzyme glycerol-3-phosphate acyltransferase esterifies an acyl-group to the sn-1 position of sn-glycerol 3-phosphate to form 1-acyl-sn-glycerol 3-phosphate (lysophosphatidic acid or LPA). Third, the enzyme 1-acyl-sn-glycerol-3-phosphate acyltransferase converts LPA into phosphatidic acid (PA or 1,2-diacyl-sn-glycerol 3-phosphate) by esterifying an acyl-group to the sn-2 position of the glycerol backbone. PA is then transferred to the inner mitochondrial membrane to continue cardiolipin synthesis. Fourth, magnesium-dependent phosphatidate cytidylyltransferase catalyzes the conversion of PA into CDP-diacylglycerol. Fifth, CDP-diacylglycerol--glycerol-3-phosphate 3-phosphatidyltransferase synthesizes phosphatidylglycerophosphate (PGP). Sixth, phosphatidylglycerophosphatase and protein-tyrosine phosphatase dephosphorylates PGP to form phosphatidylglycerol (PG). Last, cardiolipin synthase catalyzes the synthesis of cardiolipin by transferring a phosphatidyl group from a second CDP-diacylglycerol to PG. It requires a divalent metal cation cofactor.

Reactions among these elements
1. Dihydroxyacetone phosphate + NADH => Glycerol 3-phosphate + NAD; catalyst: Glycerol-3-phosphate dehydrogenase [NAD(+)], cytoplasmic (Gpd1)
2. Octanoyl-CoA + Glycerol 3-phosphate => Coenzyme A + LysoPA(8:0/0:0); catalyst: Glycerol-3-phosphate acyltransferase (Gpam)
3. LysoPA(8:0/0:0) + Anteisopentadecanoyl-CoA => Coenzyme A + PA(8:0/a-15:0); catalyst: 1-Acyl-sn-glycerol-3-phosphate acyltransferase epsilon

Proteins
Glycerol-3-phosphate dehydrogenase [NAD(+)], cytoplasmic (Gpd1, P13707); Glycerol-3-phosphate dehydrogenase [NAD(+)], cytoplasmic (Gpd1, Q5DTS5); 1-Acyl-sn-glycerol-3-phosphate acyltransferase epsilon (Agpat5, Q9D1E8); 1-acyl-sn-glycerol-3-phosphate acyltransferase epsilon (Agpat5, Q8CGN6); Phosphatidate cytidylyltransferase 2 (Cds2, Q99L43); Phosphatidate cytidylyltransferase 2 (Cds2, Q6NSU1); CDP-diacylglycerol--glycerol-3-phosphate 3-phosphatidyltransferase, mitochondrial (Pgs1, Q8BHF7); CDP-diacylglycerol--glycerol-3-phosphate 3-phosphatidyltransferase, mitochondrial (Pgs1, Q8R4R7); Phosphatidylglycerophosphatase and protein-tyrosine phosphatase 1 (Ptpmt1, Q66GT5); Phosphatidylglycerophosphatase and protein-tyrosine phosphatase 1 (Ptpmt1, Q9D622); Glycerol-3-phosphate acyltransferase; Cardiolipin synthase

Genes in the diagram
Gpam, Crls1

Metabolites
Anteisopentadecanoyl-CoA; CDP-DG(i-19:0/a-25:0); Coenzyme A; Cytidine monophosphate; Cytidine triphosphate; Dihydroxyacetone phosphate; Glycerol 3-phosphate; Hydrogen Ion; LysoPA(8:0/0:0); NAD; NADH; Octanoyl-CoA; PA(8:0/a-15:0); PG(16:0/16:0); Phosphate; Pyrophosphate; Water